Cardiolipin Biosynthesis CL(i-13:0/16:0/i-22:0/i-22:0) (SMP0315574)

Organism: Mus musculus
Category: Metabolite Pathway / Metabolic

Description:
Cardiolipin (CL) is an important component of the inner mitochondrial membrane where it constitutes about 20% of the total lipid composition. It is essential for the optimal function of numerous enzymes that are involved in mitochondrial energy metabolism (Wikipedia). Cardiolipin biosynthesis occurs mainly in the mitochondria, but there also exists an alternative synthesis route for CDP-diacylglycerol that takes place in the endoplasmic reticulum. This second route may supplement this pathway. All membrane-localized enzymes are coloured dark green in the image. First, dihydroxyacetone phosphate (or glycerone phosphate) from glycolysis is used by the cytosolic enzyme glycerol-3-phosphate dehydrogenase [NAD(+)] to synthesize sn-glycerol 3-phosphate. Second, the mitochondrial outer membrane enzyme glycerol-3-phosphate acyltransferase esterifies an acyl-group to the sn-1 position of sn-glycerol 3-phosphate to form 1-acyl-sn-glycerol 3-phosphate (lysophosphatidic acid or LPA). Third, the enzyme 1-acyl-sn-glycerol-3-phosphate acyltransferase converts LPA into phosphatidic acid (PA or 1,2-diacyl-sn-glycerol 3-phosphate) by esterifying an acyl-group to the sn-2 position of the glycerol backbone. PA is then transferred to the inner mitochondrial membrane to continue cardiolipin synthesis. Fourth, magnesium-dependent phosphatidate cytidylyltransferase catalyzes the conversion of PA into CDP-diacylglycerol. Fifth, CDP-diacylglycerol--glycerol-3-phosphate 3-phosphatidyltransferase synthesizes phosphatidylglycerophosphate (PGP). Sixth, phosphatidylglycerophosphatase and protein-tyrosine phosphatase dephosphorylates PGP to form phosphatidylglycerol (PG). Last, cardiolipin synthase catalyzes the synthesis of cardiolipin by transferring a phosphatidyl group from a second CDP-diacylglycerol to PG. It requires a divalent metal cation cofactor.

References:
PMID 3027100, PMID 3755721, PMID 3015943, PMID 1721057, PMID 16682971, PMID 16141072